alpha-Linolenic acid metabolism in Mycobacterium indicus pranii MTCC 9506
Subsystem of Path2Models BMID000000142069, a genome-scale metabolic model of Mycobacterium indicus pranii MTCC 9506. It holds 3 reactions and 1 gene.
The model assigns no subsystems; reactions are grouped by the KEGG pathway of their KEGG reaction, so a group may be only a fragment of its pathway. Arrows are two-way because the pipeline did not curate directions.

- FADH2 + OPC4-trans-2-enoyl-CoA <-> OPC4-CoA + FAD in the intracellular. R07896 (EC 1.3.3.6), encoded by MIP_02874. KEGG R07896.
- FADH2 + OPC6-trans-2-enoyl-CoA <-> OPC6-CoA + FAD in the intracellular. R07892 (EC 1.3.3.6), encoded by MIP_02874. KEGG R07892.
- FADH2 + OPC8-trans-2-enoyl-CoA <-> OPC8-CoA + FAD in the intracellular. R07888 (EC 1.3.3.6), encoded by MIP_02874. KEGG R07888.